Sphingoglycolipid metabolism in Saccharomyces cerevisiae
Subsystem of Lahtvee2016 - Automatically generated model for S. cerevisiae - osmo600_2 (BioModels MODEL1511100016), a genome-scale metabolic model of Saccharomyces cerevisiae. It holds 20 reactions.

- H2O + phosphatidylcholines -> choline phosphate + diglycerides in the cytosol. Inositol phosphosphingolipids phospholipase C (EC 3.1.4.-), no gene assigned.
- diglycerides + inositol-phosphoryl-D-ceramide -> 1-phosphatidyl-1D-myo-inositols + D-ceramide in the cytosol. Inositol phosphosphingolipids phospholipase C (EC 3.1.4.-), no gene assigned.
- 1-phosphatidyl-1D-myo-inositols + D-ceramide -> diglycerides + inositol-phosphoryl-D-ceramide in the cytosol. Aureobasidin A resistance protein, no gene assigned.
- GDP-mannose + inositol-phosphoryl-D-ceramide -> mannose-inositol-P-D-ceramide in the cytosol. Mannosyl phosphorylinositol ceramide synthase regulatory protein CSG2, no gene assigned.
- 1-phosphatidyl-1D-myo-inositols + mannose-inositol-P-D-ceramide -> inositol-mannose-P-inositol-P-D-ceramide in the cytosol. Inositolphosphotransferase 1 (EC 2.-.-.-), no gene assigned.
- H2O + inositol-phosphoryl-D-ceramide -> 1D-myo-inositol 3-phosphate + D-ceramide in the cytosol. Inositol phosphosphingolipids phospholipase C (EC 3.1.4.-), no gene assigned.
- 1-phosphatidyl-1D-myo-inositols + P-ceramide -> diglycerides + inositol-phosphoryl-P-ceramide in the cytosol. Aureobasidin A resistance protein, no gene assigned.
- GDP-mannose + inositol-phosphoryl-P-ceramide -> mannose-inositol-P-P-ceramide in the cytosol. Mannosyl phosphorylinositol ceramide synthase regulatory protein CSG2, no gene assigned.
- 1-phosphatidyl-1D-myo-inositols + mannose-inositol-P-P-ceramide -> inositol-mannose-P-inositol-P-P-ceramide in the cytosol. Inositolphosphotransferase 1 (EC 2.-.-.-), no gene assigned.
- H2O + inositol-phosphoryl-P-ceramide -> 1D-myo-inositol 3-phosphate + P-ceramide in the cytosol. Inositol phosphosphingolipids phospholipase C (EC 3.1.4.-), no gene assigned.
- NADH + O2 + P-ceramide -> NADP(+) + D-ceramide in the cytosol. Inositolphosphorylceramide-B C-26 hydroxylase (EC 1.-.-.-), no gene assigned.
- palmitoyl-CoA + L-serine -> 3-dehydrosphinganine + coenzyme A + CO2 in the cytosol. Serine palmitoyltransferase 1 (EC 2.3.1.50), no gene assigned.
- 3-dehydrosphinganine + NADPH -> sphinganine + NADP(+) in the cytosol. 3-ketodihydrosphingosine reductase TSC10 (EC 1.1.1.102), no gene assigned.
- sphinganine + C26-CoA -> coenzyme A + D-ceramide in the cytosol. Sphingosine N-acyltransferase LAC1 (EC 2.3.1.24), no gene assigned.
- ATP + sphinganine -> ADP + sphinganine 1-phosphate in the cytosol. Sphingoid long chain base kinase 4 (EC 2.7.1.91), no gene assigned.
- sphinganine 1-phosphate + H2O -> sphinganine + phosphate in the cytosol. Sphingosine-1-phosphate phosphatase 1 (EC 3.1.3.-), no gene assigned.
- sphinganine + NADPH + O2 -> phytosphingosine + NADP(+) + H2O in the cytosol. Sphingolipid C4-hydroxylase SUR2 (EC 1.-.-.-), no gene assigned.
- phytosphingosine + C26-CoA -> coenzyme A + P-ceramide in the cytosol. Sphingosine N-acyltransferase LAC1 (EC 2.3.1.24), no gene assigned.
- ATP + phytosphingosine -> ADP + phytosphingosine 1-phosphate in the cytosol. Sphingoid long chain base kinase 4 (EC 2.7.1.91), no gene assigned.
- phytosphingosine 1-phosphate + H2O -> phytosphingosine + phosphate in the cytosol. Sphingosine-1-phosphate phosphatase 1 (EC 3.1.3.-), no gene assigned.